Pathway: Biosynthesis of cofactors - Candidatus Profftia lariciata
KEGG pathway plar01240
Organism: Candidatus Profftia lariciata (Prokaryotes > Bacteria > Enterobacteria > Profftia)
The steps and any description are KEGG's general ones. This genome's genes are matched to them by orthology.
Class: Pathway map

Pyrimidine ribonucleotide biosynthesis, UMP => UDP/UTP,CDP/CTP (module M00052, complete in this genome):
Step 1: UMP <=> UDP. ATP + UMP <=> ADP + UDP (R00158, EC 2.7.4.22). Catalysed by uridylate kinase: pyrH (GII40_00362).
Step 2: UDP <=> UTP. ATP + UDP <=> ADP + UTP (R00156, EC 2.7.4.6). Catalysed by nucleoside-diphosphate kinase: ndk (GII40_00577).
Step 3: UTP => CTP. ATP + UTP + Ammonia <=> ADP + Orthophosphate + CTP (R00571, EC 6.3.4.2). Catalysed by CTP synthase: pyrG (GII40_00107). Alternatively: ATP + UTP + L-Glutamine + H2O <=> ADP + Orthophosphate + CTP + L-Glutamate (R00573, EC 6.3.4.2). Catalysed by CTP synthase: pyrG.
Step 4: CTP <=> CDP. ATP + CDP <=> ADP + CTP (R00570, EC 2.7.4.6). Catalysed by nucleoside-diphosphate kinase: ndk.

Adenine ribonucleotide biosynthesis, IMP => ADP,ATP (module M00049, complete in this genome):
Step 1: IMP => N6-(1,2-Dicarboxyethyl)-AMP. GTP + IMP + L-Aspartate <=> GDP + Orthophosphate + N6-(1,2-Dicarboxyethyl)-AMP (R01135, EC 6.3.4.4). Catalysed by adenylosuccinate synthase: purA (GII40_00590).
Step 2: N6-(1,2-Dicarboxyethyl)-AMP => AMP. N6-(1,2-Dicarboxyethyl)-AMP <=> Fumarate + AMP (R01083, EC 4.3.2.2). Catalysed by adenylosuccinate lyase: purB (GII40_00371).
Step 3: AMP => ADP. ATP + AMP <=> 2 ADP (R00127, EC 2.7.4.3). Catalysed by adenylate kinase: adk (GII40_00280).
Step 4: ADP => ATP. ATP + NDP <=> ADP + Nucleoside triphosphate (R00331, EC 2.7.4.6). Catalysed by nucleoside-diphosphate kinase: ndk.

Lipoic acid biosynthesis, plants and bacteria, octanoyl-ACP => dihydrolipoyl-E2/H (module M00881, complete in this genome):
Step 1: Octanoyl-[acp] => [Lipoyl-carrier protein E2]-N6-octanoyl-L-lysine. Octanoyl-[acp] + Lipoyl-carrier protein E2 <=> [Lipoyl-carrier protein E2]-N6-octanoyl-L-lysine + Acyl-carrier protein (R12427, EC 2.3.1.181). Catalysed by lipoyl(octanoyl) transferase: lipB (GII40_00038).
Step 2: [Lipoyl-carrier protein E2]-N6-octanoyl-L-lysine => Enzyme N6-(dihydrolipoyl)lysine. [Lipoyl-carrier protein E2]-N6-octanoyl-L-lysine + [Fe-S] cluster scaffold protein carrying a [4Fe-4S]2+ cluster + 2 S-Adenosyl-L-methionine + 2 Reduced [2Fe-2S] ferredoxin + 8 H+ <=> Enzyme N6-(dihydrolipoyl)lysine + [Fe-S] cluster scaffold protein + 2 Hydrogen sulfide + 4 Fe2+ + 2 L-Methionine + 2 5'-Deoxyadenosine + 2 Oxidized [2Fe-2S] ferredoxin (R12423, EC 2.8.1.8). Catalysed by lipoyl synthase: lipA (GII40_00039).
Step 3: From the substrate of step 1: Octanoyl-[acp] => [Glycine cleavage system H]-N6-octanoyl-L-lysine. Octanoyl-[acp] + Glycine cleavage system H <=> [Glycine cleavage system H]-N6-octanoyl-L-lysine + Acyl-carrier protein (R12428, EC 2.3.1.181). Catalysed by lipoyl(octanoyl) transferase: lipB.
Step 4: [Glycine cleavage system H]-N6-octanoyl-L-lysine => Dihydrolipoylprotein. [Glycine cleavage system H]-N6-octanoyl-L-lysine + [Fe-S] cluster scaffold protein carrying a [4Fe-4S]2+ cluster + 2 S-Adenosyl-L-methionine + 2 Reduced [2Fe-2S] ferredoxin + 8 H+ <=> Dihydrolipoylprotein + [Fe-S] cluster scaffold protein + 2 Hydrogen sulfide + 4 Fe2+ + 2 L-Methionine + 2 5'-Deoxyadenosine + 2 Oxidized [2Fe-2S] ferredoxin (R12424, EC 2.8.1.8). Catalysed by lipoyl synthase: lipA.

Glutathione biosynthesis, glutamate => glutathione (module M00118, complete in this genome):
Step 1: L-Glutamate => gamma-L-Glutamyl-L-cysteine. ATP + L-Glutamate + L-Cysteine <=> ADP + Orthophosphate + gamma-L-Glutamyl-L-cysteine (R00894, EC 6.3.2.2). Catalysed by glutamate---cysteine ligase: gshA (GII40_00149).
Step 2: gamma-L-Glutamyl-L-cysteine => Glutathione. ATP + gamma-L-Glutamyl-L-cysteine + Glycine <=> ADP + Orthophosphate + Glutathione (R00497, EC 6.3.2.3). Catalysed by glutathione synthase: gshB (GII40_00316).

Ubiquinone biosynthesis, prokaryotes, chorismate (+ polyprenyl-PP) => ubiquinol (module M00117, partly present):
Step 1: Chorismate <=> 4-Hydroxybenzoate. Reaction R01302. No gene is listed for this step.
Step 2: 4-Hydroxybenzoate + all-trans-Polyprenyl diphosphate => 4-Hydroxy-3-polyprenylbenzoate. all-trans-Polyprenyl diphosphate + 4-Hydroxybenzoate <=> 4-Hydroxy-3-polyprenylbenzoate + Diphosphate (R05000, EC 2.5.1.39). Catalysed by 4-hydroxybenzoate polyprenyltransferase: ubiA (GII40_00372).
Step 3: 4-Hydroxy-3-polyprenylbenzoate => 2-Polyprenylphenol. 2-Polyprenylphenol + CO2 <=> 4-Hydroxy-3-polyprenylbenzoate (R04985, EC 4.1.1.98). Catalysed by 4-hydroxy-3-polyprenylbenzoate decarboxylase: ubiD (GII40_00256); flavin prenyltransferase: ubiX (GII40_00564).
Step 4: 2-Polyprenylphenol => 2-Polyprenyl-6-hydroxyphenol. 2-Polyprenylphenol + NADPH + H+ + Oxygen <=> 2-Polyprenyl-6-hydroxyphenol + NADP+ + H2O (R08768, EC 1.14.13.240). Catalysed by 2-polyprenylphenol 6-hydroxylase: ubiI (GII40_00193).
Step 5: 2-Polyprenyl-6-hydroxyphenol => 2-Polyprenyl-6-methoxyphenol. 2-Polyprenyl-6-hydroxyphenol + S-Adenosyl-L-methionine <=> 2-Polyprenyl-6-methoxyphenol + S-Adenosyl-L-homocysteine (R08769, EC 2.1.1.222). Catalysed by 2-polyprenyl-6-hydroxyphenyl methylase / 3-demethylubiquinone-9 3-methyltransferase: ubiG (GII40_00070).
Step 6: 2-Polyprenyl-6-methoxyphenol => 2-Methoxy-6-all-trans-polyprenyl-1,4-benzoquinol. 2-Polyprenyl-6-methoxyphenol + Oxygen <=> 2-Methoxy-6-all-trans-polyprenyl-1,4-benzoquinol + H2O (R12658, EC 1.14.13.-). Catalysed by 2-octaprenyl-6-methoxyphenol hydroxylase: ubiH (GII40_00194).
Step 7: 2-Methoxy-6-all-trans-polyprenyl-1,4-benzoquinol => 5-Methoxy-2-methyl-3-(all-trans-polyprenyl)benzene-1,4-diol. S-Adenosyl-L-methionine + 2-Methoxy-6-all-trans-polyprenyl-1,4-benzoquinol <=> S-Adenosyl-L-homocysteine + 5-Methoxy-2-methyl-3-(all-trans-polyprenyl)benzene-1,4-diol (R09737, EC 2.1.1.201). Catalysed by demethylmenaquinone methyltransferase / 2-methoxy-6-polyprenyl-1,4-benzoquinol methylase: ubiE (GII40_00623).
Step 8: 5-Methoxy-2-methyl-3-(all-trans-polyprenyl)benzene-1,4-diol => 3-Demethylubiquinol. 5-Methoxy-2-methyl-3-(all-trans-polyprenyl)benzene-1,4-diol + Reduced acceptor + Oxygen <=> 3-Demethylubiquinol + Acceptor + H2O (R12067, EC 1.14.99.60). Catalysed by 3-demethoxyubiquinol 3-hydroxylase: ubiF (GII40_00284).
Step 9: 3-Demethylubiquinol => Ubiquinol. S-Adenosyl-L-methionine + 3-Demethylubiquinol <=> S-Adenosyl-L-homocysteine + Ubiquinol (R12657, EC 2.1.1.64). Catalysed by 2-polyprenyl-6-hydroxyphenyl methylase / 3-demethylubiquinone-9 3-methyltransferase: ubiG.

Pimeloyl-ACP biosynthesis, BioC-BioH pathway, malonyl-ACP => pimeloyl-ACP (module M00572, partly present):
Step 1: Malonyl-[acyl-carrier protein] => Malonyl-[acp] methyl ester. Reaction R09543. No gene is listed for this step.
Step 2: Malonyl-[acp] methyl ester => 3-Ketoglutaryl-[acp] methyl ester. Malonyl-[acp] methyl ester + Malonyl-[acyl-carrier protein] <=> 3-Ketoglutaryl-[acp] methyl ester + CO2 + Acyl-carrier protein (R10115, EC 2.3.1.41). Catalysed by 3-oxoacyl-[acyl-carrier-protein] synthase I: fabB (GII40_00615).
Step 3: 3-Ketoglutaryl-[acp] methyl ester => 3-Hydroxyglutaryl-[acp] methyl ester. 3-Ketoglutaryl-[acp] methyl ester + NADPH + H+ <=> 3-Hydroxyglutaryl-[acp] methyl ester + NADP+ (R10116, EC 1.1.1.100). Catalysed by 3-oxoacyl-[acyl-carrier protein] reductase: fabG (GII40_00492).
Step 4: 3-Hydroxyglutaryl-[acp] methyl ester => Enoylglutaryl-[acp] methyl ester. 3-Hydroxyglutaryl-[acp] methyl ester <=> Enoylglutaryl-[acp] methyl ester + H2O (R10117, EC 4.2.1.59). Catalysed by 3-hydroxyacyl-[acyl-carrier-protein] dehydratase: fabZ (GII40_00354).
Step 5: Enoylglutaryl-[acp] methyl ester => Glutaryl-[acp] methyl ester. Enoylglutaryl-[acp] methyl ester + NADPH + H+ <=> Glutaryl-[acp] methyl ester + NADP+ (R10118, EC 1.3.1.10). Catalysed by enoyl-[acyl-carrier protein] reductase I: fabI (GII40_00238).
Step 6: Glutaryl-[acp] methyl ester => 3-Ketopimeloyl-[acp] methyl ester. Glutaryl-[acp] methyl ester + Malonyl-[acyl-carrier protein] <=> 3-Ketopimeloyl-[acp] methyl ester + CO2 + Acyl-carrier protein (R10119, EC 2.3.1.41). Catalysed by 3-oxoacyl-[acyl-carrier-protein] synthase I: fabB.
Step 7: 3-Ketopimeloyl-[acp] methyl ester => 3-Hydroxypimeloyl-[acp] methyl ester. 3-Ketopimeloyl-[acp] methyl ester + NADPH + H+ <=> 3-Hydroxypimeloyl-[acp] methyl ester + NADP+ (R10120, EC 1.1.1.100). Catalysed by 3-oxoacyl-[acyl-carrier protein] reductase: fabG.
Step 8: 3-Hydroxypimeloyl-[acp] methyl ester => Enoylpimeloyl-[acp] methyl ester. 3-Hydroxypimeloyl-[acp] methyl ester <=> Enoylpimeloyl-[acp] methyl ester + H2O (R10121, EC 4.2.1.59). Catalysed by 3-hydroxyacyl-[acyl-carrier-protein] dehydratase: fabZ.
Step 9: Enoylpimeloyl-[acp] methyl ester => Pimeloyl-[acyl-carrier protein] methyl ester. Enoylpimeloyl-[acp] methyl ester + NADPH + H+ <=> Pimeloyl-[acyl-carrier protein] methyl ester + NADP+ (R10122, EC 1.3.1.10). Catalysed by enoyl-[acyl-carrier protein] reductase I: fabI.
Step 10: Pimeloyl-[acyl-carrier protein] methyl ester => Pimeloyl-[acyl-carrier protein]. Reaction R09725. No gene is listed for this step.

C1-unit interconversion, prokaryotes (module M00140, partly present):
Step 1: Tetrahydrofolate => 5,10-Methylenetetrahydrofolate. 5,10-Methylenetetrahydrofolate + Glycine + H2O <=> Tetrahydrofolate + L-Serine (R00945, EC 2.1.2.1). Catalysed by glycine hydroxymethyltransferase: glyA (GII40_00021).
Step 2: 5,10-Methylenetetrahydrofolate <=> 5,10-Methenyltetrahydrofolate. 5,10-Methylenetetrahydrofolate + NADP+ <=> 5,10-Methenyltetrahydrofolate + NADPH (R01220, EC 1.5.1.5). Catalysed by methylenetetrahydrofolate dehydrogenase (NADP+) / methenyltetrahydrofolate cyclohydrolase: folD (GII40_00249).
Step 3: 5,10-Methenyltetrahydrofolate <=> 10-Formyltetrahydrofolate. 5,10-Methenyltetrahydrofolate + H2O <=> 10-Formyltetrahydrofolate + H+ (R01655, EC 3.5.4.9). Catalysed by methylenetetrahydrofolate dehydrogenase (NADP+) / methenyltetrahydrofolate cyclohydrolase: folD.
Step 4: 10-Formyltetrahydrofolate => Tetrahydrofolate. Reaction R00943. No gene is listed for this step.

Coenzyme A biosynthesis, pantothenate => CoA (module M00120, partly present):
Step 1: Pantothenate => D-4'-Phosphopantothenate. ATP + Pantothenate <=> ADP + D-4'-Phosphopantothenate (R03018, EC 2.7.1.33). Catalysed by type I pantothenate kinase: coaA (GII40_00074).
Step 2: D-4'-Phosphopantothenate => (R)-4'-Phosphopantothenoyl-L-cysteine. Reaction R04230 or R04231. No gene is listed for this step.
Step 3: (R)-4'-Phosphopantothenoyl-L-cysteine => Pantetheine 4'-phosphate. Reaction R03269. No gene is listed for this step.
Step 4: Pantetheine 4'-phosphate => Dephospho-CoA. ATP + Pantetheine 4'-phosphate <=> Diphosphate + Dephospho-CoA (R03035, EC 2.7.7.3). Catalysed by pantetheine-phosphate adenylyltransferase: coaD (GII40_00127).
Step 5: Dephospho-CoA => CoA. ATP + Dephospho-CoA <=> ADP + CoA (R00130, EC 2.7.1.24). Catalysed by dephospho-CoA kinase: coaE (GII40_00182).

Further reactions:
* L-Glutamate => L-Glutamyl-tRNA(Glu). tRNA(Glu) + L-Glutamate + ATP <=> L-Glutamyl-tRNA(Glu) + Diphosphate + AMP (R05578, EC 6.1.1.17). Catalysed by glutamyl-tRNA synthetase: gltX (GII40_00296).
* GTP => 2,5-Diamino-6-(5-phospho-D-ribosylamino)pyrimidin-4(3H)-one. GTP + 4 H2O <=> Formate + 2,5-Diamino-6-(5-phospho-D-ribosylamino)pyrimidin-4(3H)-one + 2 Orthophosphate (R00425, EC 3.5.4.25). Catalysed by GTP cyclohydrolase II: ribA (GII40_00198).
* 6,7-Dimethyl-8-(D-ribityl)lumazine => Riboflavin. 2 6,7-Dimethyl-8-(D-ribityl)lumazine <=> Riboflavin + 5-Amino-6-(1-D-ribitylamino)uracil (R00066, EC 2.5.1.9). Catalysed by riboflavin synthase: ribC (GII40_00531).
* Riboflavin => FMN. ATP + Riboflavin <=> ADP + FMN (R00549, EC 2.7.1.26). Catalysed by riboflavin kinase / FMN adenylyltransferase: ribF (GII40_00589).
* FMN => FAD. ATP + FMN <=> Diphosphate + FAD (R00161, EC 2.7.7.2). Catalysed by riboflavin kinase / FMN adenylyltransferase: ribF.
* Demethylmenaquinol => Menaquinol. Demethylmenaquinol + S-Adenosyl-L-methionine <=> Menaquinol + S-Adenosyl-L-homocysteine (R09736, EC 2.1.1.163). Catalysed by demethylmenaquinone methyltransferase / 2-methoxy-6-polyprenyl-1,4-benzoquinol methylase: ubiE.
* D-Glucose 1-phosphate => UDP-glucose. UTP + D-Glucose 1-phosphate <=> Diphosphate + UDP-glucose (R00289, EC 2.7.7.9). Catalysed by UTP--glucose-1-phosphate uridylyltransferase: galU (GII40_00314).
* Heme => Heme O. Heme + H2O + trans,trans-Farnesyl diphosphate <=> Heme O + Diphosphate (R07411, EC 2.5.1.141). Catalysed by heme o synthase: cyoE (GII40_00558).
* 7,8-Dihydroneopterin 3'-triphosphate => 6-Pyruvoyltetrahydropterin. 7,8-Dihydroneopterin 3'-triphosphate <=> 6-Pyruvoyltetrahydropterin + Triphosphate (R04286, EC 4.2.3.12). Catalysed by 6-pyruvoyltetrahydropterin/6-carboxytetrahydropterin synthase: queD (GII40_00302).
* NAD+ => NADP+. ATP + NAD+ <=> ADP + NADP+ (R00104, EC 2.7.1.23). Catalysed by NAD+ kinase: nadK (GII40_00048).
* Enzyme N6-(dihydrolipoyl)lysine <=> Enzyme N6-(lipoyl)lysine. Enzyme N6-(dihydrolipoyl)lysine + NAD+ <=> Enzyme N6-(lipoyl)lysine + NADH + H+ (R07618, EC 1.8.1.4). Catalysed by dihydrolipoyl dehydrogenase: lpdA (GII40_00157).
* Pyridoxal <=> Pyridoxal phosphate. ATP + Pyridoxal <=> ADP + Pyridoxal phosphate (R00174, EC 2.7.1.35). Catalysed by pyridoxine kinase: pdxY (GII40_00079).
* L-Methionine => S-Adenosyl-L-methionine. Orthophosphate + Diphosphate + S-Adenosyl-L-methionine <=> ATP + L-Methionine + H2O (R00177, EC 2.5.1.6). Catalysed by S-adenosylmethionine synthetase: metK (GII40_00087).
* Pyridoxine <=> Pyridoxine phosphate. ATP + Pyridoxine <=> ADP + Pyridoxine phosphate (R01909, EC 2.7.1.35). Catalysed by pyridoxine kinase: pdxY.
* L-Cysteine => [Enzyme]-S-sulfanylcysteine. [Enzyme]-cysteine + L-Cysteine <=> [Enzyme]-S-sulfanylcysteine + L-Alanine (R07460, EC 2.8.1.7). Catalysed by cysteine desulfurase: iscS (GII40_00610).

Modules complete in this genome:
* Adenine ribonucleotide biosynthesis, IMP => ADP,ATP (M00049)
* Pyrimidine ribonucleotide biosynthesis, UMP => UDP/UTP,CDP/CTP (M00052)
* Glutathione biosynthesis, glutamate => glutathione (M00118)
* Lipoic acid biosynthesis, plants and bacteria, octanoyl-ACP => dihydrolipoyl-E2/H (M00881)
